Cofactor and Prosthetic Group Metabolism in Escherichia coli (genome 562.15111)
Subsystem of BiGGr 562_15111, a genome-scale metabolic model of Escherichia coli (genome 562.15111). It holds 5 reactions and 7 genes.
The model file names no subsystems; reactions are grouped by the subsystem or pathway that their identifiers have in BiGG, VMH, KEGG or MetaCyc, so a group may be only a fragment of its pathway.

- 5-amino-6-(D-ribitylamino)uracil + (2S)-2-hydroxy-3-oxobutyl phosphate(2-) → 6,7-dimethyl-8-(1-D-ribityl)lumazine + 2 water + hydrogenphosphate in the cytosol. riboflavin synthase, encoded by MPCEIHND_02775. Rhea 26152.
- ATP(4-) + pyridoxal → ADP(3-) + hydron + pyridoxal 5'-phosphate(2-) in the cytosol. pyridoxal kinase, encoded by MPCEIHND_00475 or MPCEIHND_04058. Rhea 10224.
- 2 hydron + 2 superoxide → hydrogen peroxide + dioxygen in the cytosol. superoxide dismutase, encoded by MPCEIHND_01927 or MPCEIHND_04078. Rhea 20696.
- 5-(2-hydroxyethyl)-4-methylthiazole + ATP(4-) → 4-methyl-5-(2-phosphonatooxyethyl)thiazole(2-) + ADP(3-) + hydron in the cytosol. hydroxyethylthiazole kinase, encoded by MPCEIHND_00105. Rhea 24212.
- (R)-4'-phosphonatopantothenate(3-) + CTP(4-) + L-cysteine zwitterion → N-[(R)-4-phosphonatopantothenoyl]-L-cysteinate(3-) + cytidine 5'-monophosphate(2-) + hydron + diphosphate(3-) in the cytosol. phosphopantothenate-cysteine ligase, encoded by MPCEIHND_01663. Rhea 19397.